filtered-Reactions.tbl (DriesClose/Validation-PaRMMoSaHN): photorespiration II
Organism: an organism or community that the file does not name
4 reactions and 3 genes.

reaction | equation | compartment | EC | gene rule | PMID
rxn08647_c0: ATP:(R)-glycerate 2-phosphotransferase | ATP + Glycerate → H+ + ADP + 2-Phospho-D-glycerate | cytosol | 2.7.1.31 | MAHDIM_05030 | -
rxn00424_c0: L-Serine:glyoxylate aminotransferase | Glyoxalate + L-Serine ⇌ Glycine + Hydroxypyruvate | cytosol | 2.6.1.45 | MAHDIM_02840 | -
rxn00692_c0: 5,10-Methylenetetrahydrofolate:glycine hydroxymethyltransferase | H2O + Glycine + 5-10-Methylenetetrahydrofolate ⇌ L-Serine + Tetrahydrofolate | cytosol | 2.1.2.1 | MAHDIM_03505 | -
rxn15964_c0: 5,10-methylenetetrahydromethanopterin:glycine hydroxymethyltransferase | L-Serine + H4MPT → H2O + Glycine + 5,10-Methylenetetrahydromethanopterin | cytosol | 2.1.2.1 | MAHDIM_03505 | -

Genes: MAHDIM_02840, MAHDIM_03505, MAHDIM_05030